1427374.3 (emmamglass/PATHGENN): Porphyrin and chlorophyll metabolism
Organism: Streptococcus agalactiae CNCTC 10/84
10 reactions and 10 genes.
The model file names no subsystems; reactions are grouped by the subsystem or pathway that their identifiers have in BiGG, VMH, KEGG or MetaCyc, so a group may be only a fragment of its pathway.
The model names genes by KEGG entries, such as bwh:A9C19_05950. These are probably homologs, not this organism's own genes.

1. Coproporphyrinogen-Iii:S-Adenosyl-L-Methionine Oxidoreductase(Decarboxylating) (rxn32318_c), EC 1.3.98.3, 1.3.99.22
   CoproporphyrinogenIII + 2 S-Adenosyl-L-methionine ⇌ ProtoporphyrinogenIX + 2 5'-Deoxyadenosine + 2 CO2 + 2 L-Methionine  (cytosol)
   Genes: bwh:A9C19_05950

2. S-Adenosyl-L-Methionine:Cobalt-Precorrin-5B (C1)-Methyltransferase (rxn07587_c), EC 2.1.1.195
   Cobalt-precorrin 5B + S-Adenosyl-L-methionine ⇌ Cobalt-precorrin 6 + S-Adenosyl-homocysteine + H+  (cytosol)
   Genes: fpa:FPR_29210 or fpr:FP2_02770 or pth:PTH_0951

3. Uroporphyrinogen Methyltransferase (rxn35413_c), EC 2.1.1.107
   UroporphyrinogenIII + 2 S-Adenosyl-L-methionine ⇌ 2 S-Adenosyl-homocysteine + H+ + Precorrin 2  (cytosol)
   Genes: tig:THII_0982

4. S-Adenosyl-L-methionine:uroporphyrin-III C-methyltransferase (rxn02774_c), EC 1.3.1.76
   Precorrin 2 + NAD ⇌ NADH + 2 H+ + Sirohydrochlorin  (cytosol)
   Genes: tig:THII_0982

5. Anaerobic Cobalt Chelatase (rxn37661_c), EC 4.99.1.3
   Co2+ + Sirohydrochlorin ⇌ Cobalt-precorrin 2 + 2 H+  (cytosol)
   Genes: kal:KALB_1452

6. Sirohydrochlorin Ferrochelatase (rxn28987_c), EC 4.99.1.4
   Fe2+ + Sirohydrochlorin ⇌ Siroheme + 2 H+  (cytosol)
   Genes: tig:THII_0982

7. adenosylcobyric acid synthase (glutamine-hydrolysing) (rxn03540_c), EC 6.3.5.10
   Adenosyl cobyrinate diamide + 4 H2O + 4 ATP + 4 L-Glutamine ⇌ Adenosylcobyric acid + 4 ADP + 4 Phosphate + 4 L-Glutamate + 4 H+  (cytosol)
   Genes: metf:CFE53_05520

8. CobT (rxn38087_c), EC 2.4.2.21
   Dimethylbenzimidazole + Nicotinate ribonucleotide ⇌ alpha-Ribazole 5'-phosphate + H+ + Niacin  (cytosol)
   Genes: bpl:BURPS1106A_1037 or bpsa:BBU_1201

9. precorrin-8X methylmutase (rxn04052_c), EC 5.4.1.2, 5.4.99.60
   Cobalt-precorrin 8 ⇌ Cobyrinate + H+  (cytosol)
   Genes: gei:GEI7407_2575

10. Precorrin 8X 11,12-methylmutase (rxn03512_c), EC 5.4.1.2, 5.4.99.61
   Precorrin 8 + 3 H+ ⇌ Hydrogenobyrinate  (cytosol)
   Genes: gei:GEI7407_2575